One subsystem of AGORA 1.03 Rhodococcus equi ATCC 33707, a genome-scale metabolic model of Rhodococcus equi ATCC 33707: 11 reactions and 26 genes.

reaction | equation | compartment | EC | gene rule | PMID
3, 4-Dihydroxyphenylethyleneglycol:NAD+ Oxidoreductase | 3,4-Dihydroxymandelaldehyde + H+ + NADH <=> 3,4-Dihydroxyphenylethyleneglycol + NAD+ | cytosol | 1.1.1.1 | g.26854.CDS.1401 or g.26854.CDS.3812 or g.26854.CDS.25 or g.26854.CDS.2966 or g.26854.CDS.1867 or g.26854.CDS.800 or g.26854.CDS.2771 or g.26854.CDS.646 or g.26854.CDS.3897 or g.26854.CDS.2554 or g.26854.CDS.2642 or g.26854.CDS.4605 or g.26854.CDS.2649 or g.26854.CDS.2682 or g.26854.CDS.2899 or g.26854.CDS.3496 | -
3-Hydroxy-L-Tyrosine Carboxy-Lyase | L-dopa + H+ => CO2 + dopaminium(1+) | cytosol | 4.1.1.28 | g.26854.CDS.4178 | -
5 carboxy 2 oxohept 3 enedioate decarboxylation | 5-Carboxy-2-oxohept-3-enedioate + H+ => 2-Hydroxyhepta-2-4-dienedioate + CO2 | cytosol | - | g.26854.CDS.3551 | -
2-hydroxyhepta-2,4-diene-1,7-dioate isomerase | 2-Hydroxyhepta-2-4-dienedioate <=> 2-Oxohept-3-ene-1,7-dioate | cytosol | - | g.26854.CDS.3551 | -
Arogenate dehydrogenase (NAD+) | L-Arogenate + NAD+ <=> CO2 + NADH + L-tyrosine | cytosol | - | 525370.3.peg.3524 | -
Arogenate dehydrogenase (NADP+) | L-Arogenate + NADP+ <=> CO2 + NADPH + L-tyrosine | cytosol | - | g.26854.CDS.3631 | -
L-Tyrosine Carboxy-Lyase | H+ + L-tyrosine => CO2 + tyraminium | cytosol | 4.1.1.25, 4.1.1.28 | g.26854.CDS.4178 | -
Tyrosine Transaminase | 2-Oxoglutarate + L-tyrosine <=> 3-(4-hydroxyphenyl)pyruvate + L-glutamate(1-) | cytosol | 2.6.1.1, 2.6.1.5, 2.6.1.57 | 525370.3.peg.1905 or 525370.3.peg.2500 or 525370.3.peg.4662 | -
4-Hydroxyphenylpyruvate:Oxygen Oxidoreductase | 3-(4-hydroxyphenyl)pyruvate + O2 => CO2 + homogentisate | cytosol | 1.13.11.27 | ((g.26854.CDS.573)) or ((g.26854.CDS.573)) | -
Homogentisate:Oxygen 1, 2-Oxidoreductase (Decyclizing) | homogentisate + O2 => 4-maleylacetoacetate + H+ | cytosol | 1.13.11.5 | g.26854.CDS.824 | -
Methylamine:(acceptor) oxidoreductase (deaminating) | Oxidized ferredoxin + H2O + methylammonium => formaldehyde + Reduced ferredoxin + Ammonium | cytosol | - | g.26854.CDS.210 | -

Genes: g.26854.CDS.1401, g.26854.CDS.3812, g.26854.CDS.25, g.26854.CDS.2966, g.26854.CDS.1867, g.26854.CDS.800, g.26854.CDS.2771, g.26854.CDS.646, g.26854.CDS.3897, g.26854.CDS.2554, g.26854.CDS.2642, g.26854.CDS.4605, g.26854.CDS.2649, g.26854.CDS.2682, g.26854.CDS.2899, g.26854.CDS.3496, g.26854.CDS.573, g.26854.CDS.4178, g.26854.CDS.3551, g.26854.CDS.824, 525370.3.peg.3524, g.26854.CDS.3631, g.26854.CDS.210, 525370.3.peg.1905, 525370.3.peg.2500, 525370.3.peg.4662

Subsystem: Tyrosine metabolism